One subsystem of AGORA 1.03 Porphyromonas uenonis DSM 23387, a genome-scale metabolic model of Porphyromonas uenonis DSM 23387: 4 reactions and 4 genes.

- D-Glutamate ⇌ L-glutamate(1-) in the cytosol. glutamate racemase (EC 5.1.1.3), encoded by g.242244.CDS.1588.
- L-glutamate(1-) + Water + Nicotinamide adenine dinucleotide phosphate ⇌ 2-Oxoglutarate + proton + Nicotinamide adenine dinucleotide phosphate - reduced + Ammonium in the cytosol. glutamate dehydrogenase (NADP) (EC 1.4.1.13, 1.4.1.3, 1.4.1.4), encoded by g.242244.CDS.484.
- 2 L-glutamate(1-) + Nicotinamide adenine dinucleotide phosphate ⇌ 2-Oxoglutarate + L-glutamine + proton + Nicotinamide adenine dinucleotide phosphate - reduced in the cytosol. L-Glutamate:NADP+ oxidoreductase (transaminating), encoded by g.242244.CDS.304 and unknown gene.
- L-glutamine + Water → L-glutamate(1-) + Ammonium in the cytosol. glutaminase (EC 1.4.1.13, 1.4.7.1, 3.5.1.2), encoded by g.242244.CDS.283.

Genes: g.242244.CDS.484, g.242244.CDS.283, g.242244.CDS.304, g.242244.CDS.1588

Subsystem: Glutamate metabolism